Pathway: Benzoate degradation - Amycolatopsis sp. cg5
KEGG pathway amyo00362
Organism: Amycolatopsis sp. cg5
The steps and any description are KEGG's general ones. This genome's genes are matched to them by orthology.
Only part of this genome's gene assignments is listed here.
Class: Metabolism > Xenobiotics biodegradation and metabolism

## Reactions
- 4-Hydroxy-2-oxopentanoate => Acetaldehyde + Pyruvate. Acetaldehyde + Pyruvate <=> 4-Hydroxy-2-oxopentanoate (R00750, EC 4.1.3.39). Catalysed by 4-hydroxy 2-oxovalerate aldolase: dmpG (AB5J62_06465).
- 3,4-Dihydroxybenzoate => 3-Carboxy-cis,cis-muconate. 3,4-Dihydroxybenzoate + Oxygen <=> 3-Carboxy-cis,cis-muconate (R01631, EC 1.13.11.3). Catalysed by protocatechuate 3,4-dioxygenase, beta subunit: pcaH (AB5J62_31040).
